Nitrogen metabolism in Limosilactobacillus antri DSM 16041
Subsystem of 525309.3 (emmamglass/ProbioticsAndWomensHealth), a genome-scale metabolic model of Limosilactobacillus antri DSM 16041. It holds 5 reactions and 10 genes.
The model file names no subsystems; reactions are grouped by the subsystem or pathway that their identifiers have in BiGG, VMH, KEGG or MetaCyc, so a group may be only a fragment of its pathway.
Identifiers like lor:AYI71_02255 are KEGG genes, often of other species, which seem to stand in for this genome's matching genes.

reaction | equation | compartment | EC | gene rule | PMID
rxn01016_c: ATP:carbamate phosphotransferase | Carbamate + ATP ⇌ ADP + Carbamoylphosphate | cytosol | 2.7.2.2 | lor:AYI71_02255 or lor:AYI71_02250 or bpb:bpr_I2540 or lor:AYI71_00930 or haxi:HAALTHF_04080n or lmu:LBLM1_06585 | -
rxn06874_c: reduced ferredoxin:dinitrogen oxidoreductase (ATP-hydrolysing) | N2 + 8 Reducedferredoxin + 16 H2O + 16 ATP ⇌ 8 Oxidizedferredoxin + H2 + 16 ADP + 16 Phosphate + 2 NH3 + 6 H+ | cytosol | 1.18.6.1 | mig:Metig_1419 | -
rxn14250_c: ethylnitronate:oxygen 2-oxidoreductase (nitrite-forming) | Ethylnitronate + O2 + H+ + FMNH2 ⇌ H2O + FMN + Acetaldehyde + Nitrite | cytosol | 1.13.12.16 | abut:Ami103574_14870 | -
rxn14028_c: ammonium-hydroxide:NADP+ oxidoreductase | 3 NADH + 4 H+ + Nitrite → NH4OH + H2O + 3 NAD | cytosol | 1.7.1.4 | drt:Dret_1495 or ssif:AL483_00335 | -
rxn03978_c: ammonia:ferricytochrome-c oxidoreductase | 2 H2O + NH3 + 6 Cytochrome c3+ ⇌ 7 H+ + Nitrite + 6 Cytochrome c2+ | cytosol | 1.7.2.2 | - | -